Cardiolipin Biosynthesis CL(i-12:0/i-19:0/i-21:0/a-21:0) (SMP0053598, PW054506)

Organism: Homo sapiens
Category: Disease

Description
Cardiolipin (CL) is an important component of the inner mitochondrial membrane where it constitutes about 20% of the total lipid composition. It is essential for the optimal function of numerous enzymes that are involved in mitochondrial energy metabolism. (Wikipedia) Cardiolipin biosynthesis occurs mainly in the mitochondria, but there also exists an alternative synthesis route for CDP-diacylglycerol that takes place in the endoplasmic reticulum. This second route may supplement this pathway. All membrane-localized enzymes are coloured dark green in the image. First, dihydroxyacetone phosphate (or glycerone phosphate) from glycolysis is used by the cytosolic enzyme glycerol-3-phosphate dehydrogenase [NAD(+)] to synthesize sn-glycerol 3-phosphate. Second, the mitochondrial outer membrane enzyme glycerol-3-phosphate acyltransferase esterifies an acyl-group to the sn-1 position of sn-glycerol 3-phosphate to form 1-acyl-sn-glycerol 3-phosphate (lysophosphatidic acid or LPA). Third, the enzyme 1-acyl-sn-glycerol-3-phosphate acyltransferase converts LPA into phosphatidic acid (PA or 1,2-diacyl-sn-glycerol 3-phosphate) by esterifying an acyl-group to the sn-2 position of the glycerol backbone. PA is then transferred to the inner mitochondrial membrane to continue cardiolipin synthesis. Fourth, magnesium-dependent phosphatidate cytidylyltransferase catalyzes the conversion of PA into CDP-diacylglycerol. Fifth, CDP-diacylglycerol--glycerol-3-phosphate 3-phosphatidyltransferase synthesizes phosphatidylglycerophosphate (PGP). Sixth, phosphatidylglycerophosphatase and protein-tyrosine phosphatase dephosphorylates PGP to form phosphatidylglycerol (PG). Last, cardiolipin synthase catalyzes the synthesis of cardiolipin by transferring a phosphatidyl group from a second CDP-diacylglycerol to PG. It requires a divalent metal cation cofactor. Newly synthesized cardiolipins undergo remodeling, a process carried out by the enzyme tafazzin. A mutated tafazzin gene disrupts this post-synthetic remodeling and causes Barth syndrome (BTHS), an X-linked human disease (PMID: 16973164). BTHS patients seem to lack acyl specificity and consequently, many potential cardiolipin species can exist (PMID: 16226238).

Proteins
Phosphatidate cytidylyltransferase 2 (CDS2, O95674); Cardiolipin synthase (CRLS1, Q9UJA2); CDP-diacylglycerol--glycerol-3-phosphate 3-phosphatidyltransferase, mitochondrial (PGS1, Q32NB8); Glycerol-3-phosphate acyltransferase 1, mitochondrial (GPAM, Q9HCL2); Glycerol-3-phosphate dehydrogenase [NAD(+)], cytoplasmic (GPD1, P21695); Phosphatidylglycerophosphatase and protein-tyrosine phosphatase 1 (PTPMT1, Q8WUK0); 1-acyl-sn-glycerol-3-phosphate acyltransferase epsilon (AGPAT5, Q9NUQ2)

Metabolites
CDP-DG(i-12:0/i-19:0); CDP-DG(i-21:0/a-21:0); CL(i-12:0/i-19:0/i-21:0/a-21:0); Coenzyme A; Cytidine monophosphate; Cytidine triphosphate; Dihydroxyacetone phosphate; Glycerol 3-phosphate; Hydrogen Ion; Isododecanoyl-CoA; Isononadecanoyl-CoA; LPA(i-12:0/0:0); NAD; NADH; PA(i-12:0/i-19:0); PG(i-12:0/i-19:0); PGP(i-12:0/i-19:0); Phosphate; Pyrophosphate; Water

Reactions
1. NADH + Dihydroxyacetone phosphate + Hydrogen Ion => NAD + Glycerol 3-phosphate; catalysed by Glycerol-3-phosphate dehydrogenase [NAD(+)], cytoplasmic (GPD1)
2. Isododecanoyl-CoA + Glycerol 3-phosphate => Coenzyme A + LPA(i-12:0/0:0); catalysed by Glycerol-3-phosphate acyltransferase 1, mitochondrial (GPAM)
3. LPA(i-12:0/0:0) + Isononadecanoyl-CoA => Coenzyme A + PA(i-12:0/i-19:0); catalysed by 1-acyl-sn-glycerol-3-phosphate acyltransferase epsilon (AGPAT5)
4. Cytidine triphosphate + PA(i-12:0/i-19:0) => CDP-DG(i-12:0/i-19:0) + Pyrophosphate; catalysed by Phosphatidate cytidylyltransferase 2 (CDS2); EC 2.7.7.41
5. CDP-DG(i-12:0/i-19:0) + Glycerol 3-phosphate => Cytidine monophosphate + PGP(i-12:0/i-19:0); catalysed by CDP-diacylglycerol--glycerol-3-phosphate 3-phosphatidyltransferase, mitochondrial (PGS1); EC 2.7.8.5
6. Water + PGP(i-12:0/i-19:0) => PG(i-12:0/i-19:0) + Phosphate; catalysed by Phosphatidylglycerophosphatase and protein-tyrosine phosphatase 1 (PTPMT1)
7. CDP-DG(i-21:0/a-21:0) + PG(i-12:0/i-19:0) => Cytidine monophosphate + CL(i-12:0/i-19:0/i-21:0/a-21:0); catalysed by Cardiolipin synthase (CRLS1)

Linked pathways
Glycolysis via Dihydroxyacetone phosphate

References
PMID 16678169, PMID 21173190, PMID 22409430, PMID 18238778, PMID 16460752, PMID 24549054, PMID 7772607, PMID 14702039, PMID 17974005